Arnold2014_WT_Cntl_Loopless_Rmin (HAHerrmann/FluxSamplingCol0Fum2): proline degradation
Organism: Arabidopsis thaliana
5 reactions and 3 genes.

1. Pro dehydrogenase, EC 1.5.99.8
   Proline + NAD+ → NADH + 2 H+, proton + 1-Pyrroline-5-carboxylate  (mitochondrion)
   Genes: ERD5 or AT5G38710

2. P5C dehydrogenase, EC 1.5.1.12
   1-Pyrroline-5-carboxylate + 2 H2O, water + NAD+ → Glutamate + NADH + H+, proton  (mitochondrion)
   Genes: ALDH12A1

3. P5C dehydrogenase, EC 1.5.1.12
   1-Pyrroline-5-carboxylate + 2 H2O, water + NADP+ → NADPH + Glutamate + H+, proton  (mitochondrion)
   Genes: ALDH12A1 Closed in the default model.

4. Pro dehydrogenase, EC 1.5.99.8
   NADP+ + Proline → 2 H+, proton + 1-Pyrroline-5-carboxylate + NADPH  (mitochondrion)
   Genes: ERD5 or AT5G38710 Closed in the default model.

5. P5C dehydrogenase, EC 1.5.1.12
   NAD+ + 2 H2O, water + 1-Pyrroline-5-carboxylate → NADH + Glutamate + H+, proton  (chloroplast)
   Genes: ALDH12A1 Closed in the default model.